blankName (saracardoso/Metabolic_Models): Folate metabolism
Organism: Homo sapiens
62 reactions and 18 genes.

1. MAR03925, EC 1.5.1.34
   dihydrobiopterin + H+ + NADH <=> NAD+ + tetrahydrobiopterin  (cytosol)
   Genes: QDPR
   Evidence: PMID 7317032

2. MAR04654, EC 1.5.1.3
   folate + NADH => dihydrofolate + NAD+  (cytosol)
   Genes: DHFR2 or DHFR
   Evidence: PMID 15153070, 1631094, 6882460 Closed in the default model.

3. MAR04332, EC 1.5.1.3
   dihydrofolate + H+ + NADH => NAD+ + THF  (cytosol)
   Genes: DHFR2 or DHFR
   Evidence: PMID 15153070, 1631094, 6882460 Closed in the default model.

4. MAR03972
   formaldehyde + THF => 5,10-methylene-THF + H2O  (cytosol) Closed in the default model.

5. MAR04442, EC 1.5.1.5
   5,10-methenyl-THF + NADPH <=> 5,10-methylene-THF + NADP+  (cytosol)
   Genes: MTHFD1
   Evidence: PMID 12937168, 14597174, 15033905, 16171773, 23838, 3053686, 8218174

6. MAR04446, EC 1.5.1.20
   5,10-methylene-THF + 2 H+ + NADPH => 5-methyl-THF + NADP+  (cytosol)
   Genes: MTHFR
   Evidence: PMID 7920641

7. MAR04448, EC 1.5.1.20
   5,10-methylene-THF + 2 H+ + NADH => 5-methyl-THF + NAD+  (cytosol)
   Genes: MTHFR
   Evidence: PMID 1119805, 2383427

8. MAR08144, EC 1.5.1.5
   5,10-methenyl-THF + NADH <=> 5,10-methylene-THF + NAD+  (cytosol)
   Genes: MTHFD1

9. MAR04338, EC 3.5.4.9, 6.3.4.3
   ATP + formate + THF => 10-formyl-THF + ADP + Pi  (cytosol)
   Genes: MTHFD1
   Evidence: PMID 12024029, 16171773, 3053686

10. MAR04336, EC 1.5.1.6
   10-formyl-THF + H2O + NADP+ => CO2 + H+ + NADPH + THF  (cytosol)
   Genes: ALDH1L2 or ALDH1L1
   Evidence: PMID 10204077, 12065246, 2733692, 3196754 Closed in the default model.

11. MAR08108, EC 6.3.2.17
   4 ATP + 4 glutamate + THF => 4 ADP + 4 H+ + pentaglutamyl-folate(THF) + 4 Pi  (cytosol)
   Genes: FPGS

12. MAR08109, EC 6.3.2.17
   ATP + glutamate + pentaglutamyl-folate(THF) => ADP + H+ + hexaglutamyl-folate(THF) + Pi  (cytosol)
   Genes: FPGS

13. MAR08110, EC 6.3.2.17
   ATP + glutamate + hexaglutamyl-folate(THF) => ADP + H+ + heptaglutamyl-folate(THF) + Pi  (cytosol)
   Genes: FPGS

14. MAR04503, EC 3.5.4.9
   10-formyl-THF + H+ <=> 5,10-methenyl-THF + H2O  (cytosol)
   Genes: MTHFD1
   Evidence: PMID 12937168, 16171773, 3053686

15. MAR03929, EC 4.3.1.4
   5,10-methenyl-THF + NH3 => 5-formiminotetrahydrofolate + H+  (cytosol)
   Genes: FTCD
   Evidence: PMID 10673422, 10773664, 14697341, 15272307, 7050870 Closed in the default model.

16. MAR07908, EC 6.3.2.17
   10-formyl-THF + 4 ATP + 4 glutamate => 10-formyl-THF-glu(5) + 4 ADP + 4 H+ + 4 Pi  (cytosol)
   Genes: FPGS

17. MAR07910, EC 6.3.2.17
   10-formyl-THF-glu(5) + ATP + glutamate => 10-formyl-THF-glu(6) + ADP + H+ + Pi  (cytosol)
   Genes: FPGS

18. MAR07912, EC 6.3.2.17
   10-formyl-THF-glu(6) + ATP + glutamate => 10-formyl-THF-glu(7) + ADP + H+ + Pi  (cytosol)
   Genes: FPGS

19. MAR04333, EC 1.5.1.3
   dihydrofolate + H+ + NADPH => NADP+ + THF  (cytosol)
   Genes: DHFR2 or DHFR
   Evidence: PMID 15153070, 16171773, 1631094, 6882460, 962851 Closed in the default model.

20. MAR04655, EC 1.5.1.3
   folate + NADPH <=> dihydrofolate + NADP+  (cytosol)
   Genes: DHFR2 or DHFR
   Evidence: PMID 15153070, 16171773, 1631094, 4396284, 6882460, 962851

21. MAR08105, EC 6.3.2.17
   4 ATP + dihydrofolate + 4 glutamate => 4 ADP + 4 H+ + pentaglutamyl-folate(DHF) + 4 Pi  (cytosol)
   Genes: FPGS

22. MAR08106, EC 6.3.2.17
   ATP + glutamate + pentaglutamyl-folate(DHF) => ADP + H+ + hexaglutamyl-folate(DHF) + Pi  (cytosol)
   Genes: FPGS

23. MAR08107, EC 6.3.2.17
   ATP + glutamate + hexaglutamyl-folate(DHF) => ADP + H+ + heptaglutamyl-folate(DHF) + Pi  (cytosol)
   Genes: FPGS

24. MAR04656, EC 1.5.1.3
   folate + NADPH => dihydrofolate + NADP+  (mitochondria)
   Genes: DHFR2 or DHFR
   Evidence: PMID 15153070, 16171773, 1631094, 4396284, 6882460, 962851 Closed in the default model.

25. MAR04335, EC 1.5.1.3
   dihydrofolate + H+ + NADPH => NADP+ + THF  (mitochondria)
   Genes: DHFR2 or DHFR
   Evidence: PMID 15153070, 16171773, 1631094, 6882460, 962851 Closed in the default model.

26. MAR03923, EC 1.8.1.4, 2.1.2.10
   glycine + NAD+ + THF => 5,10-methylene-THF + CO2 + H+ + NADH + NH3  (mitochondria)
   Genes: DLD and GCSH and AMT and GLDC
   Evidence: PMID 7916605

27. MAR04440, EC 1.5.1.15
   5,10-methenyl-THF + NADH <=> 5,10-methylene-THF + NAD+  (mitochondria)
   Genes: MTHFD2 or MTHFD2L
   Evidence: PMID 12024029, 1392622, 16171773, 3258307, 8218174

28. MAR04340, EC 3.5.4.9, 6.3.4.3
   ATP + formate + THF => 10-formyl-THF + ADP + Pi  (mitochondria)
   Genes: MTHFD2 or MTHFD1L or MTHFD2L
   Evidence: PMID 12024029, 16171773, 3053686

29. MAR04505, EC 3.5.4.9
   10-formyl-THF + H+ <=> 5,10-methenyl-THF + H2O  (mitochondria)
   Genes: MTHFD2 or MTHFD1L or MTHFD2L
   Evidence: PMID 12937168, 16171773, 3053686

30. MAR04444, EC 1.5.1.5
   5,10-methenyl-THF + NADPH => 5,10-methylene-THF + NADP+  (mitochondria)
   Genes: MTHFD2 or MTHFD1 or MTHFD1L
   Evidence: PMID 12937168, 14597174, 15033905, 16171773, 23838, 3053686, 8218174 Closed in the default model.

31. MAR04665, EC 2.1.2.10
   5,10-methenyl-THF + H2O => 5-formyl-THF + H+  (mitochondria)
   Genes: DLD and GCSH and AMT and GLDC
   Evidence: PMID 7916605

32. MAR04666, EC 6.3.3.2
   5-formyl-THF + ATP => 5,10-methenyl-THF + ADP + Pi  (mitochondria)
   Genes: MTHFS
   Evidence: PMID 12207015, 12764149, 8522195

33. MAR07909, EC 6.3.2.17
   10-formyl-THF + 4 ATP + 4 glutamate => 10-formyl-THF-glu(5) + 4 ADP + 4 H+ + 4 Pi  (mitochondria)
   Genes: FPGS

34. MAR07911, EC 6.3.2.17
   10-formyl-THF-glu(5) + ATP + glutamate => 10-formyl-THF-glu(6) + ADP + H+ + Pi  (mitochondria)
   Genes: FPGS

35. MAR07913, EC 6.3.2.17
   10-formyl-THF-glu(6) + ATP + glutamate => 10-formyl-THF-glu(7) + ADP + H+ + Pi  (mitochondria)
   Genes: FPGS

36. MAR08115, EC 6.3.2.17
   4 ATP + 4 glutamate + THF => 4 ADP + 4 H+ + pentaglutamyl-folate(THF) + 4 Pi  (mitochondria)
   Genes: FPGS

37. MAR08116, EC 6.3.2.17
   ATP + glutamate + pentaglutamyl-folate(THF) => ADP + H+ + hexaglutamyl-folate(THF) + Pi  (mitochondria)
   Genes: FPGS

38. MAR08117, EC 6.3.2.17
   ATP + glutamate + hexaglutamyl-folate(THF) => ADP + H+ + heptaglutamyl-folate(THF) + Pi  (mitochondria)
   Genes: FPGS

39. MAR08112, EC 6.3.2.17
   4 ATP + dihydrofolate + 4 glutamate => 4 ADP + 4 H+ + pentaglutamyl-folate(DHF) + 4 Pi  (mitochondria)
   Genes: FPGS

40. MAR08113, EC 6.3.2.17
   ATP + glutamate + pentaglutamyl-folate(DHF) => ADP + H+ + hexaglutamyl-folate(DHF) + Pi  (mitochondria)
   Genes: FPGS

41. MAR08114, EC 6.3.2.17
   ATP + glutamate + hexaglutamyl-folate(DHF) => ADP + H+ + heptaglutamyl-folate(DHF) + Pi  (mitochondria)
   Genes: FPGS

42. MAR09726, EC 2.1.2.5
   5-formyl-THF + glutamate => H+ + THF + N-formyl-L-glutamate  (cytosol)
   Genes: FTCD Closed in the default model.

43. MAR07922, EC 3.4.19.9
   10-formyl-THF-glu(7) + H2O => 10-formyl-THF-glu(6) + glutamate  (extracellular)
   Genes: GGH

44. MAR07921, EC 3.4.19.9
   10-formyl-THF-glu(6) + H2O => 10-formyl-THF-glu(5) + glutamate  (extracellular)
   Genes: GGH

45. MAR07920, EC 3.4.19.9
   10-formyl-THF-glu(5) + 4 H2O => 10-formyl-THF + 4 glutamate  (extracellular)
   Genes: GGH

46. MAR07925, EC 3.4.19.9
   10-formyl-THF-glu(7) + H2O => 10-formyl-THF-glu(6) + glutamate  (lysosome)
   Genes: GGH

47. MAR07919, EC 3.4.19.9
   10-formyl-THF-glu(6) + H2O => 10-formyl-THF-glu(5) + glutamate  (lysosome)
   Genes: GGH

48. MAR07916, EC 3.4.19.9
   10-formyl-THF-glu(5) + 4 H2O => 10-formyl-THF + 4 glutamate  (lysosome)
   Genes: GGH

49. MAR08139, EC 3.4.19.9
   H2O + heptaglutamyl-folate(DHF) => glutamate + hexaglutamyl-folate(DHF)  (extracellular)
   Genes: GGH

50. MAR08135, EC 3.4.19.9
   H2O + hexaglutamyl-folate(DHF) => glutamate + pentaglutamyl-folate(DHF)  (extracellular)
   Genes: GGH

51. MAR08129, EC 3.4.19.9
   4 H2O + pentaglutamyl-folate(DHF) => dihydrofolate + 4 glutamate  (extracellular)
   Genes: GGH

52. MAR08140, EC 3.4.19.9
   H2O + heptaglutamyl-folate(DHF) => glutamate + hexaglutamyl-folate(DHF)  (lysosome)
   Genes: GGH

53. MAR08136, EC 3.4.19.9
   H2O + hexaglutamyl-folate(DHF) => glutamate + pentaglutamyl-folate(DHF)  (lysosome)
   Genes: GGH

54. MAR08130, EC 3.4.19.9
   4 H2O + pentaglutamyl-folate(DHF) => dihydrofolate + 4 glutamate  (lysosome)
   Genes: GGH

55. MAR08141, EC 3.4.19.9
   H2O + heptaglutamyl-folate(THF) => glutamate + hexaglutamyl-folate(THF)  (extracellular)
   Genes: GGH

56. MAR08137, EC 3.4.19.9
   H2O + hexaglutamyl-folate(THF) => glutamate + pentaglutamyl-folate(THF)  (extracellular)
   Genes: GGH

57. MAR08132, EC 3.4.19.9
   4 H2O + pentaglutamyl-folate(THF) => 4 glutamate + THF  (extracellular)
   Genes: GGH

58. MAR08142, EC 3.4.19.9
   H2O + heptaglutamyl-folate(THF) => glutamate + hexaglutamyl-folate(THF)  (lysosome)
   Genes: GGH

59. MAR08138, EC 3.4.19.9
   H2O + hexaglutamyl-folate(THF) => glutamate + pentaglutamyl-folate(THF)  (lysosome)
   Genes: GGH

60. MAR08133, EC 3.4.19.9
   4 H2O + pentaglutamyl-folate(THF) => 4 glutamate + THF  (lysosome)
   Genes: GGH

61. MAR08143, EC 6.3.3.2
   5-formyl-THF + ATP => 5,10-methenyl-THF + ADP + Pi  (cytosol)
   Genes: MTHFS

62. MAR08758, EC 1.5.1.6
   formate + NAD+ => CO2 + NADH  (cytosol)
   Genes: ALDH1L2 or ALDH1L1 Closed in the default model.

Genes: DLD, GCSH, AMT, GLDC, QDPR, FTCD, DHFR2, DHFR, ALDH1L2, ALDH1L1, MTHFD1, MTHFD2, MTHFD1L, MTHFD2L, MTHFR, MTHFS, FPGS, GGH